One carbon pool by folate in an organism or community that the file does not name
Subsystem of MEint283_SEED_model (celawson87/reverseEcology), a genome-scale metabolic model of an organism or community that the file does not name. It holds 3 reactions and 3 genes.
The model file names no subsystems; reactions are grouped by the subsystem or pathway that their identifiers have in BiGG, VMH, KEGG or MetaCyc, so a group may be only a fragment of its pathway.

reaction | equation | compartment | EC | gene rule | PMID
5,10-methylenetetrahydrofolate:NADP+ oxidoreductase | NADP + 5-10-Methylenetetrahydrofolate <=> 5-10-Methenyltetrahydrofolate + NADPH | cytosol_0 | 1.5.1.5 | kb|g.261688.CDS.212 and kb|g.261688.CDS.212 | -
5,10-Methenyltetrahydrofolate 5-hydrolase(decyclizing) | H2O + 5-10-Methenyltetrahydrofolate <=> 10-Formyltetrahydrofolate + H+ | cytosol_0 | 3.5.4.9 | kb|g.261688.CDS.212 and kb|g.261688.CDS.212 | -
5-Formyltetrahydrofolate cyclo-ligase (ADP-forming) | ATP + 5-Formyltetrahydrofolate => 5-10-Methenyltetrahydrofolate + Phosphate + ADP | cytosol_0 | 6.3.3.2 | kb|g.261688.CDS.299 or kb|g.261688.CDS.444 | -

Genes: kb|g.261688.CDS.212, kb|g.261688.CDS.299, kb|g.261688.CDS.444